A KEGG organism pathway
Organism: Sediminicoccus rosea (Prokaryotes > Bacteria > Alphaproteobacteria > Sediminicoccus) (part 2 of 3)
Genes are placed on KEGG's reference pathway by orthology. The organism may not use every step.

[Reaction sequence 16]
7. Precorrin 2 <=> Sirohydrochlorin. Precorrin 2 + NAD+ <=> Sirohydrochlorin + NADH + H+ (R03947, EC 1.3.1.76). Catalysed by uroporphyrin-III C-methyltransferase / precorrin-2 dehydrogenase / sirohydrochlorin ferrochelatase: cysG; precorrin-2 dehydrogenase: LHU95_18130.
8. Sirohydrochlorin <=> Siroheme. Siroheme + 2 H+ <=> Fe2+ + Sirohydrochlorin (R02864, EC 4.99.1.4). Catalysed by uroporphyrin-III C-methyltransferase / precorrin-2 dehydrogenase / sirohydrochlorin ferrochelatase: cysG.

[Reaction sequence 17 (genes listed for only part of it)]
1. Phosphoenolpyruvate + D-Erythrose 4-phosphate <=> 2-Dehydro-3-deoxy-D-arabino-heptonate 7-phosphate. Phosphoenolpyruvate + D-Erythrose 4-phosphate + H2O <=> 2-Dehydro-3-deoxy-D-arabino-heptonate 7-phosphate + Orthophosphate (R01826, EC 2.5.1.54). Catalysed by 3-deoxy-7-phosphoheptulonate synthase: LHU95_03640.
2. 2-Dehydro-3-deoxy-D-arabino-heptonate 7-phosphate <=> 3-Dehydroquinate. 2-Dehydro-3-deoxy-D-arabino-heptonate 7-phosphate <=> 3-Dehydroquinate + Orthophosphate (R03083, EC 4.2.3.4). Catalysed by 3-dehydroquinate synthase: aroB (LHU95_07520).
3. 3-Dehydroquinate <=> 3-Dehydroshikimate. 3-Dehydroquinate <=> 3-Dehydroshikimate + H2O (R03084, EC 4.2.1.10). Catalysed by 3-dehydroquinate dehydratase II: LHU95_08260, aroQ (LHU95_21960).
4. 3-Dehydroshikimate <=> Shikimate. Shikimate + NADP+ <=> 3-Dehydroshikimate + NADPH + H+ (R02413, EC 1.1.1.25). Catalysed by shikimate dehydrogenase: LHU95_18405.
5. Shikimate <=> Shikimate 3-phosphate. Reaction R02412. No gene is listed for this step.
6. Shikimate 3-phosphate <=> 5-O-(1-Carboxyvinyl)-3-phosphoshikimate. Phosphoenolpyruvate + Shikimate 3-phosphate <=> Orthophosphate + 5-O-(1-Carboxyvinyl)-3-phosphoshikimate (R03460, EC 2.5.1.19). Catalysed by 3-phosphoshikimate 1-carboxyvinyltransferase: aroA (LHU95_02220).
7. 5-O-(1-Carboxyvinyl)-3-phosphoshikimate <=> Chorismate. 5-O-(1-Carboxyvinyl)-3-phosphoshikimate <=> Chorismate + Orthophosphate (R01714, EC 4.2.3.5). Catalysed by chorismate synthase: aroC (LHU95_13250).

[Reaction sequence 18 (genes listed for only part of it)]
1. Chorismate <=> 4-Hydroxybenzoate. Reaction R01302. No gene is listed for this step.
2. 4-Hydroxybenzoate + all-trans-Polyprenyl diphosphate <=> 4-Hydroxy-3-polyprenylbenzoate. all-trans-Polyprenyl diphosphate + 4-Hydroxybenzoate <=> 4-Hydroxy-3-polyprenylbenzoate + Diphosphate (R05000, EC 2.5.1.39). Catalysed by 4-hydroxybenzoate polyprenyltransferase: ubiA (LHU95_12015).
3. 4-Hydroxy-3-polyprenylbenzoate <=> 2-Polyprenylphenol. Reaction R04985. No gene is listed for this step.
4. 2-Polyprenylphenol <=> 2-Polyprenyl-6-hydroxyphenol. Reaction R08768. No gene is listed for this step.
5. 2-Polyprenyl-6-hydroxyphenol <=> 2-Polyprenyl-6-methoxyphenol. 2-Polyprenyl-6-hydroxyphenol + S-Adenosyl-L-methionine <=> 2-Polyprenyl-6-methoxyphenol + S-Adenosyl-L-homocysteine (R08769, EC 2.1.1.222). Catalysed by 2-polyprenyl-6-hydroxyphenyl methylase / 3-demethylubiquinone-9 3-methyltransferase: ubiG (LHU95_08940).
6. 2-Polyprenyl-6-methoxyphenol <=> 2-Methoxy-6-all-trans-polyprenyl-1,4-benzoquinol. 2-Polyprenyl-6-methoxyphenol + Oxygen <=> 2-Methoxy-6-all-trans-polyprenyl-1,4-benzoquinol + H2O (R12658, EC 1.14.13.-). Catalysed by 2-octaprenyl-6-methoxyphenol hydroxylase: LHU95_00710.
7. 2-Methoxy-6-all-trans-polyprenyl-1,4-benzoquinol <=> 5-Methoxy-2-methyl-3-(all-trans-polyprenyl)benzene-1,4-diol. S-Adenosyl-L-methionine + 2-Methoxy-6-all-trans-polyprenyl-1,4-benzoquinol <=> S-Adenosyl-L-homocysteine + 5-Methoxy-2-methyl-3-(all-trans-polyprenyl)benzene-1,4-diol (R09737, EC 2.1.1.201). Catalysed by demethylmenaquinone methyltransferase / 2-methoxy-6-polyprenyl-1,4-benzoquinol methylase: LHU95_02595, LHU95_18395.
8. 5-Methoxy-2-methyl-3-(all-trans-polyprenyl)benzene-1,4-diol <=> 3-Demethylubiquinol. 5-Methoxy-2-methyl-3-(all-trans-polyprenyl)benzene-1,4-diol + Reduced acceptor + Oxygen <=> 3-Demethylubiquinol + Acceptor + H2O (R12067, EC 1.14.99.60). Catalysed by 3-demethoxyubiquinol 3-hydroxylase: LHU95_07970, LHU95_14595.
9. 3-Demethylubiquinol <=> Ubiquinol. S-Adenosyl-L-methionine + 3-Demethylubiquinol <=> S-Adenosyl-L-homocysteine + Ubiquinol (R12657, EC 2.1.1.64). Catalysed by 2-polyprenyl-6-hydroxyphenyl methylase / 3-demethylubiquinone-9 3-methyltransferase: ubiG.

[Reaction sequence 19 (genes listed for only part of it)]
1. Ammonia <=> L-Glutamine. ATP + L-Glutamate + Ammonia <=> ADP + Orthophosphate + L-Glutamine (R00253, EC 6.3.1.2). Catalysed by glutamine synthetase: LHU95_08780, glnA (LHU95_15880).
2. L-Glutamine <=> Carbamoyl phosphate. 2 ATP + L-Glutamine + HCO3- + H2O <=> 2 ADP + Orthophosphate + L-Glutamate + Carbamoyl phosphate (R00575, EC 6.3.5.5). Catalysed by carbamoyl-phosphate synthase large subunit: carB (LHU95_22270); carbamoyl-phosphate synthase small subunit: carA (LHU95_22235).
3. Carbamoyl phosphate <=> L-Citrulline. Carbamoyl phosphate + L-Ornithine <=> Orthophosphate + L-Citrulline (R01398, EC 2.1.3.3). Catalysed by ornithine carbamoyltransferase: argF (LHU95_04350).
4. L-Citrulline <=> N-(L-Arginino)succinate. ATP + L-Citrulline + L-Aspartate <=> AMP + Diphosphate + N-(L-Arginino)succinate (R01954, EC 6.3.4.5). Catalysed by argininosuccinate synthase: LHU95_01005.
5. N-(L-Arginino)succinate <=> L-Arginine. N-(L-Arginino)succinate <=> Fumarate + L-Arginine (R01086, EC 4.3.2.1). Catalysed by argininosuccinate lyase: argH (LHU95_19390).
6. L-Arginine <=> CO2 + Ammonia. Reaction R13308. No gene is listed for this step.

[Reaction sequence 20]
1. Dimethylallyl diphosphate + Isopentenyl diphosphate <=> Geranyl diphosphate. Dimethylallyl diphosphate + Isopentenyl diphosphate <=> Diphosphate + Geranyl diphosphate (R01658, EC 2.5.1.1). Catalysed by farnesyl diphosphate synthase: LHU95_10590; geranylgeranyl diphosphate synthase, type II: LHU95_13840.
2. Geranyl diphosphate + Isopentenyl diphosphate <=> trans,trans-Farnesyl diphosphate. Geranyl diphosphate + Isopentenyl diphosphate <=> Diphosphate + trans,trans-Farnesyl diphosphate (R02003, EC 2.5.1.10). Catalysed by farnesyl diphosphate synthase: LHU95_10590; geranylgeranyl diphosphate synthase, type II: LHU95_13840.
3. trans,trans-Farnesyl diphosphate + Isopentenyl diphosphate <=> Geranylgeranyl diphosphate. trans,trans-Farnesyl diphosphate + Isopentenyl diphosphate <=> Diphosphate + Geranylgeranyl diphosphate (R02061, EC 2.5.1.29). Catalysed by geranylgeranyl diphosphate synthase, type II: LHU95_13840.

[Reaction sequence 21 (genes listed for only part of it)]
1. D-Glucose 1-phosphate <=> ADP-glucose. ATP + D-Glucose 1-phosphate <=> Diphosphate + ADP-glucose (R00948, EC 2.7.7.27). Catalysed by glucose-1-phosphate adenylyltransferase: glgC (LHU95_14240).
2. ADP-glucose <=> Amylose. ADP-glucose + Amylose <=> ADP + Amylose (R02421, EC 2.4.1.21). Catalysed by starch synthase: glgA (LHU95_14245).
3. Amylose <=> Starch (R02110, EC 2.4.1.18). Catalysed by 1,4-alpha-glucan branching enzyme: glgB (LHU95_14235).
4. Starch <=> Maltodextrin. Reaction R11261. No gene is listed for this step.
5. Maltodextrin <=> 1-alpha-D-[(1->4)-alpha-D-Glucosyl](n-1)-alpha-D-glucopyranoside. Reaction R01824. No gene is listed for this step.
6. 1-alpha-D-[(1->4)-alpha-D-Glucosyl](n-1)-alpha-D-glucopyranoside <=> alpha,alpha-Trehalose. Reaction R11256. No gene is listed for this step.

[Further reactions]
  Acetyl-CoA <=> Acetoacetyl-CoA. 2 Acetyl-CoA <=> CoA + Acetoacetyl-CoA (R00238, EC 2.3.1.9). Catalysed by acetyl-CoA C-acetyltransferase: LHU95_10165, LHU95_14435, LHU95_21685.
  (5S,6S)-6-Amino-5-hydroxycyclohexa-1,3-diene-1-carboxylate <=> (1R,6S)-6-Amino-5-oxocyclohex-2-ene-1-carboxylate (R09707, EC 5.3.3.17). Catalysed by trans-2,3-dihydro-3-hydroxyanthranilate isomerase: LHU95_05550, LHU95_10330.
  5-Methylphenazine-1-carboxylate <=> Pyocyanine. 5-Methylphenazine-1-carboxylate + NADH + Oxygen <=> Pyocyanine + NAD+ + CO2 + H2O (R11346, EC 1.14.13.218). Catalysed by 5-methylphenazine-1-carboxylate 1-monooxygenase: LHU95_07285, LHU95_07625.
  1,4-Dihydroxy-2-naphthoyl-CoA <=> 1,4-Dihydroxy-2-naphthoate. 1,4-Dihydroxy-2-naphthoyl-CoA + H2O <=> 1,4-Dihydroxy-2-naphthoate + CoA (R07262, EC 3.1.2.28). Catalysed by 1,4-dihydroxy-2-naphthoyl-CoA hydrolase: LHU95_00095.
  Demethylmenaquinol <=> Menaquinol. Demethylmenaquinol + S-Adenosyl-L-methionine <=> Menaquinol + S-Adenosyl-L-homocysteine (R09736, EC 2.1.1.163). Catalysed by demethylmenaquinone methyltransferase / 2-methoxy-6-polyprenyl-1,4-benzoquinol methylase: LHU95_02595, LHU95_18395.
  D-Fructose 6-phosphate <=> D-Mannose 6-phosphate. D-Mannose 6-phosphate <=> D-Fructose 6-phosphate (R00772, EC 5.3.1.8). Catalysed by mannose-1-phosphate guanylyltransferase / mannose-6-phosphate isomerase: LHU95_05485.
  D-Mannose 6-phosphate <=> D-Mannose 1-phosphate (R01818, EC 5.4.2.8). Catalysed by phosphomannomutase: LHU95_00445.
  D-Mannose 1-phosphate <=> GDP-mannose. GTP + D-Mannose 1-phosphate <=> Diphosphate + GDP-mannose (R00885, EC 2.7.7.13). Catalysed by mannose-1-phosphate guanylyltransferase: LHU95_05655; mannose-1-phosphate guanylyltransferase / mannose-6-phosphate isomerase: LHU95_05485.
  Glycine <=> 5-Aminolevulinate. Succinyl-CoA + Glycine <=> 5-Aminolevulinate + CoA + CO2 (R00830, EC 2.3.1.37). Catalysed by 5-aminolevulinate synthase: hemA (LHU95_13920).
  Anthranilate <=> Anthraniloyl-CoA. ATP + Anthranilate + CoA <=> AMP + Diphosphate + Anthraniloyl-CoA (R00982, EC 6.2.1.32). Catalysed by 2-aminobenzoate-CoA ligase: LHU95_07255.
  Anthraniloyl-CoA <=> 2-Methylquinolin-4-ol. Anthraniloyl-CoA + 2 Malonyl-CoA <=> 2-Methylquinolin-4-ol + 3 CO2 + 3 CoA (R12049, EC 2.3.1.-). Catalysed by acyl carrier protein: LHU95_02570, LHU95_19450.
  Indoleglycerol phosphate <=> Indole. Indoleglycerol phosphate <=> Indole + D-Glyceraldehyde 3-phosphate (R02340, EC 4.2.1.20). Catalysed by tryptophan synthase alpha chain: trpA; tryptophan synthase beta chain: trpB.
  L-Methionine <=> S-Adenosyl-L-methionine. Orthophosphate + Diphosphate + S-Adenosyl-L-methionine <=> ATP + L-Methionine + H2O (R00177, EC 2.5.1.6). Catalysed by S-adenosylmethionine synthetase: metK (LHU95_21000).
  2-Dehydropantoate <=> (R)-Pantoate. (R)-Pantoate + NADP+ <=> 2-Dehydropantoate + NADPH + H+ (R02472, EC 1.1.1.169). Catalysed by 2-dehydropantoate 2-reductase: LHU95_00785, LHU95_03565, LHU95_10730, LHU95_14170, LHU95_20275.
  gamma-Carotene <=> 1'-Hydroxy-gamma-carotene. gamma-Carotene + H2O <=> 1'-Hydroxy-gamma-carotene (R07516, EC 4.2.1.131). Catalysed by carotenoid 1,2-hydratase: LHU95_13835.
  1'-Hydroxy-1',2'-dihydro-beta,psi-caroten-4'-one <=> Thiothece-474. 1'-Hydroxy-1',2'-dihydro-beta,psi-caroten-4'-one + S-Adenosyl-L-methionine <=> Thiothece-474 + S-Adenosyl-L-homocysteine (R12753, EC 2.1.1.210). Catalysed by demethylspheroidene O-methyltransferase: LHU95_13845.
  Prephenate <=> Phenylpyruvate. Prephenate <=> Phenylpyruvate + H2O + CO2 (R01373, EC 4.2.1.51). Catalysed by prephenate dehydratase: LHU95_03035.
  Phenylpyruvate <=> L-Phenylalanine. L-Phenylalanine + 2-Oxoglutarate <=> Phenylpyruvate + L-Glutamate (R00694, EC 2.6.1.1, 2.6.1.9). Catalysed by aspartate aminotransferase: LHU95_13650, LHU95_18285; histidinol-phosphate aminotransferase: hisC.
  L-Arogenate <=> L-Tyrosine. L-Arogenate + NAD+ <=> L-Tyrosine + CO2 + NADH + H+ (R00732, EC 1.3.1.43). Catalysed by cyclohexadieny/prephenate dehydrogenase: LHU95_22730.
  L-Arogenate <=> L-Phenylalanine. L-Arogenate <=> L-Phenylalanine + H2O + CO2 (R00691, EC 4.2.1.51). Catalysed by prephenate dehydratase: LHU95_03035.
  L-Glutamate + L-Cysteine => gamma-L-Glutamyl-L-cysteine. ATP + L-Glutamate + L-Cysteine <=> ADP + Orthophosphate + gamma-L-Glutamyl-L-cysteine (R00894, EC 6.3.2.2). Catalysed by glutamate---cysteine ligase: LHU95_12005.
  trans,trans-Farnesyl diphosphate <=> di-trans,poly-cis-Undecaprenyl diphosphate. trans,trans-Farnesyl diphosphate + 8 Isopentenyl diphosphate <=> di-trans,poly-cis-Undecaprenyl diphosphate + 8 Diphosphate (R06447, EC 2.5.1.31). Catalysed by undecaprenyl diphosphate synthase: uppS (LHU95_17225).
  trans,trans-Farnesyl diphosphate <=> all-trans-Octaprenyl diphosphate. trans,trans-Farnesyl diphosphate + 5 Isopentenyl diphosphate <=> all-trans-Octaprenyl diphosphate + 5 Diphosphate (R09248, EC 2.5.1.90). Catalysed by octaprenyl-diphosphate synthase: LHU95_14180.
  Acyl-carrier protein + Malonyl-CoA <=> Malonyl-[acyl-carrier protein]. Malonyl-CoA + Acyl-carrier protein <=> CoA + Malonyl-[acyl-carrier protein] (R01626, EC 2.3.1.39). Catalysed by [acyl-carrier-protein] S-malonyltransferase: fabD (LHU95_23055).
  Acetyl-CoA <=> Malonyl-CoA. ATP + Acetyl-CoA + HCO3- <=> ADP + Orthophosphate + Malonyl-CoA (R00742, EC 6.4.1.2). Catalysed by acetyl-CoA carboxylase, biotin carboxylase subunit: accC (LHU95_21950); acetyl-CoA carboxylase carboxyl transferase subunit alpha: LHU95_18300; acetyl-CoA carboxylase carboxyl transferase subunit beta: accD (LHU95_23090); acetyl-CoA carboxylase biotin carboxyl carrier protein: LHU95_16025, accB (LHU95_21955).
  Acetaldehyde <=> Acetate. Acetaldehyde + NAD+ + H2O <=> Acetate + NADH + H+ (R00710, EC 1.2.1.3). Catalysed by aldehyde dehydrogenase (NAD+): LHU95_10375, LHU95_12930.
  Acetate <=> Acetyl-CoA. ATP + Acetate + CoA <=> AMP + Diphosphate + Acetyl-CoA (R00235, EC 6.2.1.1). Catalysed by acetyl-CoA synthetase: acs (LHU95_04560).
  Malonyl-CoA <=> Dodecanoyl-[acyl-carrier protein]. Malonyl-CoA + Acetyl-CoA <=> Dodecanoyl-[acyl-carrier protein] (R11671). Catalysed by 3-oxoacyl-[acyl-carrier protein] reductase: fabG (LHU95_02525), LHU95_03535, LHU95_05040, LHU95_07140, LHU95_10150, LHU95_10785, LHU95_14695, LHU95_21975, fabG (LHU95_23070); enoyl-[acyl-carrier protein] reductase I: fabI (LHU95_07075), fabI (LHU95_13270); [acyl-carrier-protein] S-malonyltransferase: fabD.
  4-Hydroxybenzoyl-CoA <=> 4-Hydroxybenzoate. 4-Hydroxybenzoyl-CoA + H2O <=> 4-Hydroxybenzoate + CoA (R01301, EC 3.1.2.23). Catalysed by 4-hydroxybenzoyl-CoA thioesterase: LHU95_07250.
  Octaketide bicyclic intermediate <=> (R)-Chiral alcohol. Octaketide bicyclic intermediate + NADPH + H+ <=> (R)-Chiral alcohol + NADP+ (R09309, EC 1.1.1.-). Catalysed by ketoreductase RED2: LHU95_19285.
  (R)-Chiral alcohol <=> (R)-Hemiketal (R09310). Catalysed by ketoreductase RED2: LHU95_19285.
  L-Aspartate <=> Oxaloacetate. L-Aspartate + 2-Oxoglutarate <=> Oxaloacetate + L-Glutamate (R00355, EC 2.6.1.1). Catalysed by aspartate aminotransferase: LHU95_13650, LHU95_18285.
  Oxaloacetate <=> Phosphoenolpyruvate. ATP + Oxaloacetate <=> ADP + Phosphoenolpyruvate + CO2 (R00341, EC 4.1.1.49). Catalysed by phosphoenolpyruvate carboxykinase (ATP): LHU95_22450.
  Pyruvate <=> Phosphoenolpyruvate. ATP + Pyruvate <=> ADP + Phosphoenolpyruvate (R00200, EC 2.7.1.40). Catalysed by pyruvate kinase: pyk (LHU95_19695).
  Pyruvate <=> Acetyl-CoA. Pyruvate + CoA + NAD+ <=> Acetyl-CoA + CO2 + NADH + H+ (R00209, EC 1.2.1.104). Catalysed by pyruvate dehydrogenase E1 component subunit alpha: pdhA (LHU95_09040); pyruvate dehydrogenase E1 component subunit beta: LHU95_09045; pyruvate dehydrogenase E1 component: LHU95_06680; dihydrolipoyl dehydrogenase: lpdA; pyruvate dehydrogenase E2 component (dihydrolipoyllysine-residue acetyltransferase): LHU95_09050.
  Sinapyl alcohol <=> Syringyl lignin (R03919, EC 1.11.1.21). Catalysed by catalase-peroxidase: katG (LHU95_16905).
  Dopamine <=> 3,4-Dihydroxyphenylacetaldehyde. Dopamine + H2O + Oxygen <=> 3,4-Dihydroxyphenylacetaldehyde + Ammonia + Hydrogen peroxide (R04300, EC 1.4.3.4). Catalysed by monoamine oxidase: LHU95_00420.
  L-Tyrosine <=> 3-(4-Hydroxyphenyl)pyruvate. L-Tyrosine + 2-Oxoglutarate <=> 3-(4-Hydroxyphenyl)pyruvate + L-Glutamate (R00734, EC 2.6.1.1, 2.6.1.9). Catalysed by aspartate aminotransferase: LHU95_13650, LHU95_18285; histidinol-phosphate aminotransferase: hisC.
  Coniferyl alcohol <=> Guaiacyl lignin (R02596, EC 1.11.1.21). Catalysed by catalase-peroxidase: katG.
  4-Coumaryl alcohol <=> p-Hydroxyphenyl lignin (R04007, EC 1.11.1.21). Catalysed by catalase-peroxidase: katG.
  Geranylgeranyl diphosphate <=> Phytyl diphosphate. Geranylgeranyl diphosphate + 3 H+ + 3 NADPH <=> Phytyl diphosphate + 3 NADP+ (R02063, EC 1.3.1.83). Catalysed by geranylgeranyl diphosphate/geranylgeranyl-bacteriochlorophyllide a reductase: LHU95_14010.
  all-trans-Neurosporene <=> Chloroxanthin. all-trans-Neurosporene + H2O <=> Chloroxanthin (R07532, EC 4.2.1.131). Catalysed by carotenoid 1,2-hydratase: LHU95_13835.
  Chloroxanthin <=> 3,4-Dihydrospheroidene. Chloroxanthin + S-Adenosyl-L-methionine <=> 3,4-Dihydrospheroidene + S-Adenosyl-L-homocysteine (R07533, EC 2.1.1.210). Catalysed by demethylspheroidene O-methyltransferase: LHU95_13845.
  Chloroxanthin <=> Demethylspheroidene (R07534, EC 1.3.99.27). Catalysed by 1-hydroxycarotenoid 3,4-desaturase: crtI.
  Demethylspheroidene <=> Spheroidene. Demethylspheroidene + S-Adenosyl-L-methionine <=> Spheroidene + S-Adenosyl-L-homocysteine (R07535, EC 2.1.1.210). Catalysed by demethylspheroidene O-methyltransferase: LHU95_13845.
  Spheroidene <=> Hydroxyspheroidene. Spheroidene + H2O <=> Hydroxyspheroidene (R07536, EC 4.2.1.131). Catalysed by carotenoid 1,2-hydratase: LHU95_13835.
  Spheroidenone <=> Hydroxyspheroidenone. Spheroidenone + H2O <=> Hydroxyspheroidenone (R07539, EC 4.2.1.131). Catalysed by carotenoid 1,2-hydratase: LHU95_13835.
  Dimethylallyl diphosphate <=> tRNA containing 6-isopentenyladenosine. Dimethylallyl diphosphate + tRNA adenine <=> Diphosphate + tRNA containing 6-isopentenyladenosine (R01122, EC 2.5.1.75). Catalysed by tRNA dimethylallyltransferase: miaA (LHU95_15630).
  Dimethylallyl diphosphate <=> 1-Hydroxy-2-methyl-2-butenyl 4-diphosphate. Dimethylallyl diphosphate + 2 Oxidized ferredoxin + H2O <=> 1-Hydroxy-2-methyl-2-butenyl 4-diphosphate + 2 Reduced ferredoxin + 2 H+ (R08210, EC 1.17.7.4). Catalysed by 4-hydroxy-3-methylbut-2-en-1-yl diphosphate reductase: ispH.
  Phenazine-1-carboxylate <=> 1-Hydroxyphenazine. Phenazine-1-carboxylate + NADH + Oxygen + H+ <=> 1-Hydroxyphenazine + NAD+ + CO2 + H2O (R11578, EC 1.14.13.218). Catalysed by 5-methylphenazine-1-carboxylate 1-monooxygenase: LHU95_07285, LHU95_07625.
  2-Oxoglutarate <=> Succinyl-CoA. 2-Oxoglutarate + CoA + NAD+ <=> Succinyl-CoA + CO2 + NADH + H+ (R08549, EC 1.2.1.105). Catalysed by 2-oxoglutarate dehydrogenase E1 component: LHU95_03880; dihydrolipoyl dehydrogenase: lpdA; 2-oxoglutarate dehydrogenase E2 component (dihydrolipoamide succinyltransferase): odhB (LHU95_03885).
  L-Glutamate <=> 2-Oxoglutarate. 2 L-Glutamate + NADP+ <=> L-Glutamine + 2-Oxoglutarate + NADPH + H+ (R00114, EC 1.4.1.13). Catalysed by glutamate synthase (NADPH) large chain: gltB (LHU95_08030); glutamate synthase (NADPH) small chain: LHU95_08025.
  L-Glutamate <=> L-Glutamyl 5-phosphate. ATP + L-Glutamate <=> ADP + L-Glutamyl 5-phosphate (R00239, EC 2.7.2.11). Catalysed by glutamate 5-kinase: proB (LHU95_01690).
  L-Glutamate <=> N-Acetyl-L-glutamate. Acetyl-CoA + L-Glutamate <=> CoA + N-Acetyl-L-glutamate (R00259, EC 2.3.1.1). Catalysed by glutamate N-acetyltransferase / amino-acid N-acetyltransferase: argJ (LHU95_02485).
  N-Acetyl-L-glutamate <=> N-Acetyl-L-glutamate 5-phosphate. ATP + N-Acetyl-L-glutamate <=> ADP + N-Acetyl-L-glutamate 5-phosphate (R02649, EC 2.7.2.8). Catalysed by acetylglutamate kinase: argB (LHU95_11560).
  Uroporphyrinogen I <=> Coproporphyrinogen I. Uroporphyrinogen I <=> Coproporphyrinogen I + 4 CO2 (R04972, EC 4.1.1.37). Catalysed by uroporphyrinogen decarboxylase: hemE.
  Protoporphyrin <=> Magnesium protoporphyrin. ATP + Protoporphyrin + Magnesium cation + H2O <=> ADP + Orthophosphate + Magnesium protoporphyrin + 2 H+ (R03877, EC 6.6.1.1). Catalysed by magnesium chelatase subunit H: LHU95_13970; magnesium chelatase subunit D: LHU95_13910; magnesium chelatase subunit I: bchI (LHU95_13915).
  Magnesium protoporphyrin <=> Magnesium protoporphyrin monomethyl ester. S-Adenosyl-L-methionine + Magnesium protoporphyrin <=> S-Adenosyl-L-homocysteine + Magnesium protoporphyrin monomethyl ester (R04237, EC 2.1.1.11). Catalysed by magnesium-protoporphyrin O-methyltransferase: bchM (LHU95_13960).
  Magnesium protoporphyrin monomethyl ester <=> 13(1)-Hydroxy-magnesium-protoporphyrin IX 13-monomethyl ester. Magnesium protoporphyrin monomethyl ester + NADPH + H+ + Oxygen <=> 13(1)-Hydroxy-magnesium-protoporphyrin IX 13-monomethyl ester + NADP+ + H2O (R06265, EC 1.14.13.81). Catalysed by magnesium-protoporphyrin IX monomethyl ester (oxidative) cyclase: acsF (LHU95_13930).
  13(1)-Hydroxy-magnesium-protoporphyrin IX 13-monomethyl ester <=> 13(1)-Oxo-magnesium-protoporphyrin IX 13-monomethyl ester. 13(1)-Hydroxy-magnesium-protoporphyrin IX 13-monomethyl ester + NADPH + H+ + Oxygen <=> 13(1)-Oxo-magnesium-protoporphyrin IX 13-monomethyl ester + NADP+ + 2 H2O (R06266, EC 1.14.13.81). Catalysed by magnesium-protoporphyrin IX monomethyl ester (oxidative) cyclase: acsF.
  13(1)-Oxo-magnesium-protoporphyrin IX 13-monomethyl ester <=> Divinylprotochlorophyllide. 13(1)-Oxo-magnesium-protoporphyrin IX 13-monomethyl ester + NADPH + H+ + Oxygen <=> Divinylprotochlorophyllide + NADP+ + 2 H2O (R06267, EC 1.14.13.81). Catalysed by magnesium-protoporphyrin IX monomethyl ester (oxidative) cyclase: acsF.
  Heme <=> Heme O. Heme + H2O + trans,trans-Farnesyl diphosphate <=> Heme O + Diphosphate (R07411, EC 2.5.1.141). Catalysed by heme o synthase: LHU95_04540.
  Heme O <=> Heme A. Heme O + H2O + 2 Acceptor <=> Heme A + 2 Reduced acceptor (R07412, EC 1.17.99.9). Catalysed by heme a synthase: LHU95_01580.
  Heme <=> Biliverdin-IX-delta. Heme + 3 Reduced acceptor + 3 Oxygen <=> Biliverdin-IX-delta + CO + Fe2+ + 3 Acceptor + 3 H2O (R11816, EC 1.14.99.58). Catalysed by heme oxygenase (biliverdin-IX-beta and delta-forming): LHU95_22455.
  3-Phospho-D-glycerate <=> 3-Phospho-D-glyceroyl phosphate. ATP + 3-Phospho-D-glycerate <=> ADP + 3-Phospho-D-glyceroyl phosphate (R01512, EC 2.7.2.3). Catalysed by phosphoglycerate kinase: LHU95_21065.
  3-Phospho-D-glycerate <=> 3-Phosphonooxypyruvate. 3-Phospho-D-glycerate + NAD+ <=> 3-Phosphonooxypyruvate + NADH + H+ (R01513, EC 1.1.1.95). Catalysed by D-3-phosphoglycerate dehydrogenase / 2-oxoglutarate reductase: LHU95_04410, LHU95_11920, serA (LHU95_16175), LHU95_18035, LHU95_21130.
  L-Serine <=> Pyruvate. L-Serine <=> Pyruvate + Ammonia (R00220, EC 4.3.1.19). Catalysed by threonine dehydratase: LHU95_02465, LHU95_04785, LHU95_22280, LHU95_22835.
  L-Serine <=> O-Phospho-L-serine. O-Phospho-L-serine + H2O <=> L-Serine + Orthophosphate (R00582, EC 3.1.3.3). Catalysed by phosphoserine phosphatase: serB (LHU95_15635).
  O-Phospho-L-serine <=> 3-Phosphonooxypyruvate. O-Phospho-L-serine + 2-Oxoglutarate <=> 3-Phosphonooxypyruvate + L-Glutamate (R04173, EC 2.6.1.52). Catalysed by phosphoserine aminotransferase: LHU95_16435.
  L-Cystathionine <=> L-Homocysteine. L-Cystathionine + H2O <=> L-Homocysteine + Ammonia + Pyruvate (R01286, EC 4.4.1.13). Catalysed by cysteine-S-conjugate beta-lyase: metC (LHU95_14785).
  L-Homocysteine <=> L-Methionine. 5-Methyltetrahydrofolate + L-Homocysteine <=> Tetrahydrofolate + L-Methionine (R00946, EC 2.1.1.13). Catalysed by 5-methyltetrahydrofolate--homocysteine methyltransferase: metH (LHU95_02005).
  2-(2'-Methylthio)ethylmalic acid <=> 3-(2'-Methylthio)ethylmalic acid (R08620, EC 4.2.1.170). Catalysed by 3-isopropylmalate/(R)-2-methylmalate dehydratase large subunit: leuC.
  2-Oxo-5-methylthiopentanoic acid <=> Homomethionine. 2-Oxo-5-methylthiopentanoic acid + L-Amino acid <=> Homomethionine + 2-Oxo acid (R08622, EC 2.6.1.-). Catalysed by branched-chain amino acid aminotransferase: LHU95_18185, LHU95_23305.
  L-Homocysteine <=> L-Methionine. 5-Methyltetrahydropteroyltri-L-glutamate + L-Homocysteine <=> Tetrahydropteroyltri-L-glutamate + L-Methionine (R04405, EC 2.1.1.14). Catalysed by 5-methyltetrahydropteroyltriglutamate--homocysteine methyltransferase: metE (LHU95_03955), LHU95_05940.
  D-Glycerate <=> 2-Phospho-D-glycerate. D-Glycerate + ATP <=> 2-Phospho-D-glycerate + ADP (R08572, EC 2.7.1.165). Catalysed by glycerate 2-kinase: LHU95_19700.
  2-Phospho-D-glycerate <=> Phosphoenolpyruvate. 2-Phospho-D-glycerate <=> Phosphoenolpyruvate + H2O (R00658, EC 4.2.1.11). Catalysed by enolase 1/2/3: eno (LHU95_09020).
  2-Phospho-D-glycerate <=> 3-Phospho-D-glycerate (R01518, EC 5.4.2.12). Catalysed by 2,3-bisphosphoglycerate-independent phosphoglycerate mutase: gpmI (LHU95_05565).
  Ammonia <=> L-Glutamine. L-Glutamine + H2O <=> L-Glutamate + Ammonia (R00256, EC 3.5.1.2, 6.3.5.5). Catalysed by glutaminase: glsA (LHU95_06095); carbamoyl-phosphate synthase large subunit: carB; carbamoyl-phosphate synthase small subunit: carA; phosphoribosylformylglycinamidine synthase subunit PurQ / glutaminase: purQ (LHU95_05345).
  L-Proline <=> (S)-1-Pyrroline-5-carboxylate. L-Proline + NAD+ <=> (S)-1-Pyrroline-5-carboxylate + NADH + H+ (R01248, EC 1.5.1.2). Catalysed by pyrroline-5-carboxylate reductase: proC (LHU95_18495).
  L-Proline <=> (S)-1-Pyrroline-5-carboxylate. L-Proline + NADP+ <=> (S)-1-Pyrroline-5-carboxylate + NADPH + H+ (R01251, EC 1.5.1.2). Catalysed by pyrroline-5-carboxylate reductase: proC.
  ATP + Glycerol <=> ADP + sn-Glycerol 3-phosphate (R00847, EC 2.7.1.30). Catalysed by glycerol kinase: glpK (LHU95_05925).
  Links D-Glyceraldehyde and D-Glycerate. D-Glyceraldehyde + NAD+ + H2O <=> D-Glycerate + NADH + H+ (R01752, EC 1.2.1.3). Catalysed by aldehyde dehydrogenase (NAD+): LHU95_10375, LHU95_12930.
  CDP-diacylglycerol <=> Phosphatidylserine. CDP-diacylglycerol + L-Serine <=> CMP + Phosphatidylserine (R01800, EC 2.7.8.8). Catalysed by CDP-diacylglycerol---serine O-phosphatidyltransferase: LHU95_08105.
  Phosphatidylserine <=> Phosphatidylethanolamine. Phosphatidylserine <=> Phosphatidylethanolamine + CO2 (R02055, EC 4.1.1.65). Catalysed by phosphatidylserine decarboxylase: LHU95_08100.
  Phosphatidate <=> CDP-diacylglycerol. CTP + Phosphatidate <=> Diphosphate + CDP-diacylglycerol (R01799, EC 2.7.7.41). Catalysed by phosphatidate cytidylyltransferase: LHU95_17230.
  Phosphatidate <=> 1-Acyl-sn-glycerol 3-phosphate. Phosphatidate + CoA <=> 1-Acyl-sn-glycerol 3-phosphate + Acyl-CoA (R02241, EC 2.3.1.51). Catalysed by 1-acyl-sn-glycerol-3-phosphate acyltransferase: LHU95_19710.
  Phosphatidylethanolamine <=> Phosphatidyl-N-methylethanolamine. S-Adenosyl-L-methionine + Phosphatidylethanolamine <=> S-Adenosyl-L-homocysteine + Phosphatidyl-N-methylethanolamine (R02056, EC 2.1.1.17). Catalysed by phosphatidylethanolamine/phosphatidyl-N-methylethanolamine N-methyltransferase: LHU95_17395, LHU95_22940.
  Phosphatidyl-N-methylethanolamine <=> Phosphatidyl-N-dimethylethanolamine. S-Adenosyl-L-methionine + Phosphatidyl-N-methylethanolamine <=> S-Adenosyl-L-homocysteine + Phosphatidyl-N-dimethylethanolamine (R03424, EC 2.1.1.71). Catalysed by phosphatidylethanolamine/phosphatidyl-N-methylethanolamine N-methyltransferase: LHU95_17395, LHU95_22940.
  Phosphatidyl-N-dimethylethanolamine <=> Phosphatidylcholine. S-Adenosyl-L-methionine + Phosphatidyl-N-dimethylethanolamine <=> S-Adenosyl-L-homocysteine + Phosphatidylcholine (R01320, EC 2.1.1.71). Catalysed by phosphatidylethanolamine/phosphatidyl-N-methylethanolamine N-methyltransferase: LHU95_17395, LHU95_22940.

This pathway is Biosynthesis of secondary metabolites - Sediminicoccus rosea.
KEGG pathway srf01110
